SRR9220556.asm1 (Gibbons-Lab/2021_microbiome_course_data): Transport, Inner Membrane (part 2 of 3)
Organism: an organism or community that the file does not name
406 reactions and 334 genes.
The model file names no subsystems; reactions are grouped by the subsystem or pathway that their identifiers have in BiGG, VMH, KEGG or MetaCyc, so a group may be only a fragment of its pathway.

150. D-glucuronate transport via proton symport, reversible (periplasm)
   D-Glucuronate [periplasm] + H+ [periplasm] -> D-Glucuronate [cytosol] + H+ [cytosol]
   Genes: k141_106_123 or k141_110_61 or (k141_183_13 and k141_183_15)

151. D-glucose transport via ABC system (periplasm), EC 3.6.3.17
   ATP [cytosol] + D-Glucose [periplasm] + H2O [cytosol] -> ADP [cytosol] + D-Glucose [cytosol] + H+ [cytosol] + Phosphate [cytosol]
   Genes: (k141_49_112 and k141_49_113) or (k141_139_100 and k141_139_101 and k141_139_99)

152. D-glucose transport in via proton symport (periplasm)
   D-Glucose [periplasm] + H+ [periplasm] -> D-Glucose [cytosol] + H+ [cytosol]
   Genes: k141_135_107 or k141_183_28

153. L-glutamine transport via ABC system (periplasm), EC 3.6.3.21
   ATP [cytosol] + L-Glutamine [periplasm] + H2O [cytosol] -> ADP [cytosol] + L-Glutamine [cytosol] + H+ [cytosol] + Phosphate [cytosol]
   Genes: (k141_29_15 and k141_86_54) or (k141_91_74 and k141_91_75 and k141_91_76)

154. L-glutamate transport via ABC system (periplasm), EC 3.6.3.21
   ATP [cytosol] + L-Glutamate [periplasm] + H2O [cytosol] -> ADP [cytosol] + L-Glutamate [cytosol] + H+ [cytosol] + Phosphate [cytosol]
   Genes: (k141_106_286 and k141_106_287 and k141_106_288 and k141_106_289) or (k141_155_86 and k141_155_87 and k141_155_88 and k141_155_89)

155. 4-aminobutyrate/glutamate antiport (periplasm)
   4-Aminobutanoate [cytosol] + L-Glutamate [periplasm] <-> 4-Aminobutanoate [periplasm] + L-Glutamate [cytosol]
   Genes: k141_92_16

156. 4-aminobutyrate transport in via proton symport (periplasm)
   4-Aminobutanoate [periplasm] + H+ [periplasm] -> 4-Aminobutanoate [cytosol] + H+ [cytosol]
   Genes: k141_68_9

157. L-glutamate transport via proton symport, reversible (periplasm)
   L-Glutamate [periplasm] + H+ [periplasm] -> L-Glutamate [cytosol] + H+ [cytosol]
   Genes: k141_135_61 or k141_183_13

158. Na+/glutamate symport (periplasm)
   L-Glutamate [periplasm] + Sodium [periplasm] -> L-Glutamate [cytosol] + Sodium [cytosol]
   Genes: k141_141_20 or k141_183_13

159. Glyceraldehyde facilitated diffusion (periplasm)
   D-Glyceraldehyde [periplasm] <-> D-Glyceraldehyde [cytosol]
   Genes: k141_110_79

160. Sn-Glycerol 2-phosphate transport via ABC system (periplasm)
   ATP [cytosol] + Glycerol 2-phosphate [periplasm] + H2O [cytosol] -> ADP [cytosol] + Glycerol 2-phosphate [cytosol] + H+ [cytosol] + Phosphate [cytosol]
   Genes: k141_49_112 and k141_49_113 and k141_49_114 and k141_49_115

161. Sn-Glycerol 3-phosphate transport via ABC system (periplasm), EC 3.6.3.20
   ATP [cytosol] + Glycerol 3-phosphate [periplasm] + H2O [cytosol] -> ADP [cytosol] + Glycerol 3-phosphate [cytosol] + H+ [cytosol] + Phosphate [cytosol]
   Genes: k141_49_112 and k141_49_113 and k141_49_114 and k141_49_115

162. Glycerol-3-phosphate : phosphate antiporter (periplasm)
   Glycerol 3-phosphate [periplasm] + Phosphate [cytosol] -> Glycerol 3-phosphate [cytosol] + Phosphate [periplasm]
   Genes: k141_13_12

163. D-glycerate transport via proton symport, reversible (periplasm)
   (R)-Glycerate [periplasm] + H+ [periplasm] -> (R)-Glycerate [cytosol] + H+ [cytosol]
   Genes: k141_106_157 or k141_68_131

164. Glycolate transport via proton symport, reversible (periplasm)
   Glycolate [periplasm] + H+ [periplasm] -> Glycolate [cytosol] + H+ [cytosol]
   Genes: k141_106_2 or k141_141_68

165. Glycolate transport via sodium symport (periplasm)
   Glycolate [periplasm] + Sodium [periplasm] -> Glycolate [cytosol] + Sodium [cytosol]
   Genes: k141_135_71

166. Glycerol transport via channel (periplasm)
   Glycerol [cytosol] <-> Glycerol [periplasm]
   Genes: k141_110_79 (can also be spontaneous)

167. Guanine transport in via proton symport (periplasm)
   Guanine [periplasm] + H+ [periplasm] -> Guanine [cytosol] + H+ [cytosol]
   Genes: k141_141_19 or k141_82_51 or k141_85_57 or k141_85_6

168. Guanine transport via diffusion (periplasm)
   Guanine [periplasm] <-> Guanine [cytosol]
   Genes: k141_135_74 or k141_141_19 or k141_82_48

169. H2O transport via diffusion (periplasm)
   H2O [periplasm] <-> H2O [cytosol]
   Genes: k141_33_38 (can also be spontaneous)

170. Hydrogen transport diffusion (periplasm)
   Hydrogen [periplasm] <-> Hydrogen [cytosol]
   Genes: (k141_18_63 and k141_86_31) (can also be spontaneous)

171. S 3 Hydroxyacetylthio acid transport diffusion C40   periplasm
   3 Hydroxy 4 acetylthiobutanoic acid [periplasm] <-> 3 Hydroxy 4 acetylthiobutanoic acid [cytosol]

172. 3-hydroxycinnamic acid transport via proton symport, reversible (periplasm)
   3-hydroxycinnamic acid [periplasm] + H+ [periplasm] -> 3-hydroxycinnamic acid [cytosol] + H+ [cytosol]
   Genes: k141_5_15

173. Hexanoate transport via proton symport, reversible (periplasm)
   H+ [periplasm] + Hexanoate (n-C6:0) [periplasm] -> H+ [cytosol] + Hexanoate (n-C6:0) [cytosol]
   Genes: k141_139_173

174. Mercury  Hg2  transport via diffusion  periplasm to cytoplasm
   Mercury charged 2 [periplasm] -> Mercury charged 2 [cytosol]

175. L-histidine transport via ABC system (periplasm), EC 3.6.3.21
   ATP [cytosol] + H2O [cytosol] + L-Histidine [periplasm] -> ADP [cytosol] + H+ [cytosol] + L-Histidine [cytosol] + Phosphate [cytosol]
   Genes: (k141_106_286 and k141_106_287 and k141_106_288 and k141_106_289) or (k141_49_117 and k141_49_118 and k141_49_119 and k141_5_43) or (k141_86_54 and k141_86_55 and k141_86_56 and k141_86_57)

176. L-histidine reversible transport via proton symport (periplasm)
   H+ [periplasm] + L-Histidine [periplasm] -> H+ [cytosol] + L-Histidine [cytosol]
   Genes: k141_34_29 or k141_49_136

177. L-homoserineserine efflux via proton symport
   H+ [periplasm] + L-Homoserine [cytosol] -> H+ [cytosol] + L-Homoserine [periplasm]
   Genes: k141_91_72 or k141_97_57

178. 3-(3-hydroxyphenyl)propionate transport via proton symport, reversible (periplasm)
   3-(3-hydroxy-phenyl)propionate [periplasm] + H+ [periplasm] -> 3-(3-hydroxy-phenyl)propionate [cytosol] + H+ [cytosol]
   Genes: k141_5_15

179. Hypoxanthine transport in via proton symport (periplasm)
   H+ [periplasm] + Hypoxanthine [periplasm] -> H+ [cytosol] + Hypoxanthine [cytosol]
   Genes: k141_85_57 or k141_85_6

180. Hypoxanthine transport (periplasm)
   Hypoxanthine [periplasm] <-> Hypoxanthine [cytosol]
   Genes: k141_135_74 or k141_82_48

181. Isocitrate transport in via proton symport
   H+ [periplasm] + Isocitrate [periplasm] -> H+ [cytosol] + Isocitrate [cytosol]
   Genes: k141_29_69

182. L-idonate transport via proton symport, reversible (periplasm), EC 3.6.3
   H+ [periplasm] + L-Idonate [periplasm] -> H+ [cytosol] + L-Idonate [cytosol]
   Genes: k141_49_73

183. Indole transport via proton symport, irreversible (periplasm)
   H+ [periplasm] + Indole [periplasm] -> H+ [cytosol] + Indole [cytosol]
   Genes: k141_146_37 or (k141_106_283 and k141_106_284) or (k141_106_283 and k141_106_70) or (k141_146_37 and k141_27_5) or (k141_106_283 and k141_106_284 and k141_106_70)

184. Indole transport via proton symport, reversible (periplasm)
   H+ [periplasm] + Indole [periplasm] -> H+ [cytosol] + Indole [cytosol]
   Genes: k141_106_189

185. Na+/myo-inositol symporter (periplasm)
   Myo-Inositol [periplasm] + Sodium [periplasm] -> Myo-Inositol [cytosol] + Sodium [cytosol]
   Genes: k141_85_23

186. Isethionate transport via ABC system (periplasm)
   ATP [cytosol] + H2O [cytosol] + Isethionic acid [periplasm] -> ADP [cytosol] + H+ [cytosol] + Isethionic acid [cytosol] + Phosphate [cytosol]
   Genes: k141_18_92 or k141_5_6 or (k141_18_92 and k141_18_95) or (k141_5_5 and k141_5_6) or (k141_18_92 and k141_18_94 and k141_18_95) or (k141_5_5 and k141_5_6 and k141_5_7)

187. L-alanyl-D-glutamate transport in via proton symport (periplasm)
   L-alanine-D-glutamate [periplasm] + H+ [periplasm] -> L-alanine-D-glutamate [cytosol] + H+ [cytosol]
   Genes: k141_129_122 or k141_135_10 or k141_27_34 or k141_42_4

188. L-alanyl-L-glutamate transport in via proton symport (periplasm)
   L-alanine-L-glutamate [periplasm] + H+ [periplasm] -> L-alanine-L-glutamate [cytosol] + H+ [cytosol]
   Genes: k141_129_122 or k141_135_10 or k141_27_34 or k141_42_4

189. Lipoate transport via proton symport (periplasm)
   H+ [periplasm] + Lipoate [periplasm] -> H+ [cytosol] + Lipoate [cytosol]

190. L-Lyxose transport via proton symport (periplasm)
   H+ [periplasm] + L-Lyxose [periplasm] -> H+ [cytosol] + L-Lyxose [cytosol]
   Genes: k141_110_59

191. L-lactate reversible transport via proton symport (periplasm)
   H+ [periplasm] + L-Lactate [periplasm] -> H+ [cytosol] + L-Lactate [cytosol]
   Genes: k141_106_2 or k141_141_68

192. D-Malate transport via proton symport (2 H) (periplasm)
   2 H+ [periplasm] + D-Malate [periplasm] -> 2 H+ [cytosol] + D-Malate [cytosol]
   Genes: k141_77_69

193. Maltohexaose transport via ABC system (periplasm)
   ATP [cytosol] + H2O [cytosol] + Maltohexaose [periplasm] -> ADP [cytosol] + H+ [cytosol] + Maltohexaose [cytosol] + Phosphate [cytosol]
   Genes: k141_135_103 and k141_135_104 and k141_135_105 and k141_135_106

194. Maltopentaose transport via ABC system (periplasm)
   ATP [cytosol] + H2O [cytosol] + Maltopentaose [periplasm] -> ADP [cytosol] + H+ [cytosol] + Maltopentaose [cytosol] + Phosphate [cytosol]
   Genes: k141_135_103 and k141_135_104 and k141_135_105 and k141_135_106

195. Maltotriose transport via ABC system (periplasm), EC 3.6.3
   ATP [cytosol] + H2O [cytosol] + Maltotriose [periplasm] -> ADP [cytosol] + H+ [cytosol] + Maltotriose [cytosol] + Phosphate [cytosol]
   Genes: k141_135_103 and k141_135_104 and k141_135_105 and k141_135_106

196. Maltotetraose transport via ABC system (periplasm), EC 3.6.3
   ATP [cytosol] + H2O [cytosol] + Maltotetraose [periplasm] -> ADP [cytosol] + H+ [cytosol] + Maltotetraose [cytosol] + Phosphate [cytosol]
   Genes: k141_135_103 and k141_135_104 and k141_135_105 and k141_135_106

197. Maltose transport via ABC system (periplasm), EC 3.6.3.19
   ATP [cytosol] + H2O [cytosol] + Maltose [periplasm] -> ADP [cytosol] + H+ [cytosol] + Maltose [cytosol] + Phosphate [cytosol]
   Genes: k141_135_103 and k141_135_104 and k141_135_105 and k141_135_106

198. Malate transport via proton symport (2 H) (periplasm)
   2 H+ [periplasm] + L-Malate [periplasm] -> 2 H+ [cytosol] + L-Malate [cytosol]
   Genes: k141_77_69

199. Malate transport via proton symport (3 H) (periplasm)
   3 H+ [periplasm] + L-Malate [periplasm] -> 3 H+ [cytosol] + L-Malate [cytosol]
   Genes: k141_135_18 or k141_81_5

200. Mannose-6-phosphate transport via phosphate antiport (periplasm)
   D-Mannose 6-phosphate [periplasm] + 2 Phosphate [cytosol] -> D-Mannose 6-phosphate [cytosol] + 2 Phosphate [periplasm]
   Genes: k141_85_8

201. Methanol reversible transport via diffusion (periplasm)
   Methanol [periplasm] <-> Methanol [cytosol]
   Genes: none (spontaneous)

202. D-methionine transport via ABC system (periplasm)
   ATP [cytosol] + H2O [cytosol] + D-Methionine [periplasm] -> ADP [cytosol] + H+ [cytosol] + D-Methionine [cytosol] + Phosphate [cytosol]
   Genes: (k141_142_59 and k141_142_60) or (k141_142_58 and k141_142_59 and k141_142_60)

203. 1-O-methyl-Beta-D-glucuronate transport via proton symport (periplasm)
   H+ [periplasm] + 1-O-methyl-Beta-D-glucuronate [periplasm] -> H+ [cytosol] + 1-O-methyl-Beta-D-glucuronate [cytosol]
   Genes: k141_129_103

204. L-methionine S-oxide transport via ABC system (periplasm)
   ATP [cytosol] + H2O [cytosol] + L-Methionine Sulfoxide [periplasm] -> ADP [cytosol] + H+ [cytosol] + L-Methionine Sulfoxide [cytosol] + Phosphate [cytosol]

205. L-methionine R-oxide transport via ABC system (periplasm)
   ATP [cytosol] + H2O [cytosol] + L-methionine-R-sulfoxide [periplasm] -> ADP [cytosol] + H+ [cytosol] + L-methionine-R-sulfoxide [cytosol] + Phosphate [cytosol]

206. Magnesium transport in via proton symport (periplasm)
   H+ [periplasm] + Magnesium [periplasm] -> H+ [cytosol] + Magnesium [cytosol]
   Genes: k141_97_47

207. S-methylmethionine permease (periplasm)
   H+ [periplasm] + S-Methyl-L-methionine [periplasm] -> H+ [cytosol] + S-Methyl-L-methionine [cytosol]
   Genes: k141_139_107

208. Methanesulfonate transport via ABC system (periplasm)
   ATP [cytosol] + H2O [cytosol] + Methanesulfonate [periplasm] -> ADP [cytosol] + H+ [cytosol] + Methanesulfonate [cytosol] + Phosphate [cytosol]
   Genes: k141_18_92 or k141_5_6 or (k141_18_92 and k141_18_95) or (k141_5_5 and k141_5_6) or (k141_18_92 and k141_18_94 and k141_18_95) or (k141_5_5 and k141_5_6 and k141_5_7)

209. Passive diffusion
   M-Xylene [periplasm] <-> M-Xylene [cytosol]

210. Nicotinic acid transport via proton symport  periplasm
   H+ [periplasm] + Nicotinate [periplasm] -> H+ [cytosol] + Nicotinate [cytosol]
   Genes: k141_81_178

211. Ammonia transport out via proton antiport
   H+ [periplasm] + Ammonium [cytosol] -> H+ [cytosol] + Ammonium [periplasm]
   Genes: k141_159_87

212. NMN permease (periplasm)
   NMN [periplasm] -> NMN [cytosol]
   Genes: k141_24_4

213. Nitrate transport via ABC system (periplasm), EC 3.6.3.26
   ATP [cytosol] + H2O [cytosol] + Nitrate [periplasm] -> ADP [cytosol] + H+ [cytosol] + Nitrate [cytosol] + Phosphate [cytosol]
   Genes: k141_18_95 or (k141_18_94 and k141_5_6) or (k141_5_5 and k141_5_6)

214. Nitrate transport in via proton symport (periplasm)
   H+ [periplasm] + Nitrate [periplasm] -> H+ [cytosol] + Nitrate [cytosol]
   Genes: k141_10_14

215. Oxaloacetate transport via proton symport 2 H  periplasm
   2 H+ [periplasm] + Oxaloacetate [periplasm] -> 2 H+ [cytosol] + Oxaloacetate [cytosol]
   Genes: k141_77_69

216. Orotate transport via proton symport (2 H) (periplasm)
   2 H+ [periplasm] + Orotate [periplasm] -> 2 H+ [cytosol] + Orotate [cytosol]
   Genes: k141_77_69

217. Phosphatidate transport via ABC system (n-C12:0, periplasm)
   ATP [cytosol] + H2O [cytosol] + 1,2-didodecanoyl-sn-glycerol 3-phosphate [cytosol] -> ADP [cytosol] + H+ [cytosol] + 1,2-didodecanoyl-sn-glycerol 3-phosphate [periplasm] + Phosphate [cytosol]
   Genes: k141_33_74

218. Phosphatidate transport via ABC system (n-C14:0, periplasm)
   ATP [cytosol] + H2O [cytosol] + 1,2-ditetradecanoyl-sn-glycerol 3-phosphate [cytosol] -> ADP [cytosol] + H+ [cytosol] + 1,2-ditetradecanoyl-sn-glycerol 3-phosphate [periplasm] + Phosphate [cytosol]
   Genes: k141_33_74

219. Phosphatidate transport via ABC system (n-C14:1, periplasm)
   ATP [cytosol] + H2O [cytosol] + 1,2-ditetradec-7-enoyl-sn-glycerol 3-phosphate [cytosol] -> ADP [cytosol] + H+ [cytosol] + 1,2-ditetradec-7-enoyl-sn-glycerol 3-phosphate [periplasm] + Phosphate [cytosol]
   Genes: k141_33_74

220. Phosphatidate transport via ABC system (n-C16:0, periplasm)
   ATP [cytosol] + H2O [cytosol] + 1,2-dihexadecanoyl-sn-glycerol 3-phosphate [cytosol] -> ADP [cytosol] + H+ [cytosol] + 1,2-dihexadecanoyl-sn-glycerol 3-phosphate [periplasm] + Phosphate [cytosol]
   Genes: k141_33_74

221. Phosphatidate transport via ABC system (n-C16:1, periplasm)
   ATP [cytosol] + H2O [cytosol] + 1,2-dihexadec-9-enoyl-sn-glycerol 3-phosphate [cytosol] -> ADP [cytosol] + H+ [cytosol] + 1,2-dihexadec-9-enoyl-sn-glycerol 3-phosphate [periplasm] + Phosphate [cytosol]
   Genes: k141_33_74

222. Phosphatidate transport via ABC system (n-C18:0, periplasm)
   ATP [cytosol] + H2O [cytosol] + 1,2-dioctadecanoyl-sn-glycerol 3-phosphate [cytosol] -> ADP [cytosol] + H+ [cytosol] + 1,2-dioctadecanoyl-sn-glycerol 3-phosphate [periplasm] + Phosphate [cytosol]
   Genes: k141_33_74

223. Phosphatidate transport via ABC system (n-C18:1, periplasm)
   ATP [cytosol] + H2O [cytosol] + 1,2-dioctadec-11-enoyl-sn-glycerol 3-phosphate [cytosol] -> ADP [cytosol] + H+ [cytosol] + 1,2-dioctadec-11-enoyl-sn-glycerol 3-phosphate [periplasm] + Phosphate [cytosol]
   Genes: k141_33_74

224. Phenylacetic acid transport via sodium symport MSF
   Sodium [periplasm] + Phenylacetic acid [periplasm] <-> Sodium [cytosol] + Phenylacetic acid [cytosol]
   Genes: k141_135_71

225. Phosphatidylethanolamine transport via ABC system (n-C12:0, periplasm)
   ATP [cytosol] + H2O [cytosol] + Phosphatidylethanolamine (didodecanoyl, n-C12:0) [cytosol] -> ADP [cytosol] + H+ [cytosol] + Phosphatidylethanolamine (didodecanoyl, n-C12:0) [periplasm] + Phosphate [cytosol]
   Genes: k141_33_74

226. Phosphatidylethanolamine transport via ABC system (n-C14:0, periplasm)
   ATP [cytosol] + H2O [cytosol] + Phosphatidylethanolamine (ditetradecanoyl, n-C14:0) [cytosol] -> ADP [cytosol] + H+ [cytosol] + Phosphatidylethanolamine (ditetradecanoyl, n-C14:0) [periplasm] + Phosphate [cytosol]
   Genes: k141_33_74

227. Phosphatidylethanolamine transport via ABC system (n-C14:1, periplasm)
   ATP [cytosol] + H2O [cytosol] + Phosphatidylethanolamine (ditetradec-7-enoyl, n-C14:1) [cytosol] -> ADP [cytosol] + H+ [cytosol] + Phosphatidylethanolamine (ditetradec-7-enoyl, n-C14:1) [periplasm] + Phosphate [cytosol]
   Genes: k141_33_74

228. Phosphatidylethanolamine transport via ABC system (n-C16:0, periplasm)
   ATP [cytosol] + H2O [cytosol] + Phosphatidylethanolamine (dihexadecanoyl, n-C16:0) [cytosol] -> ADP [cytosol] + H+ [cytosol] + Phosphatidylethanolamine (dihexadecanoyl, n-C16:0) [periplasm] + Phosphate [cytosol]
   Genes: k141_33_74

229. Phosphatidylethanolamine transport via ABC system (n-C16:1, periplasm)
   ATP [cytosol] + H2O [cytosol] + Phosphatidylethanolamine (dihexadec-9enoyl, n-C16:1) [cytosol] -> ADP [cytosol] + H+ [cytosol] + Phosphatidylethanolamine (dihexadec-9enoyl, n-C16:1) [periplasm] + Phosphate [cytosol]
   Genes: k141_33_74

230. Phosphatidylethanolamine transport via ABC system (n-C18:0, periplasm)
   ATP [cytosol] + H2O [cytosol] + Phosphatidylethanolamine (dioctadecanoyl, n-C18:0) [cytosol] -> ADP [cytosol] + H+ [cytosol] + Phosphatidylethanolamine (dioctadecanoyl, n-C18:0) [periplasm] + Phosphate [cytosol]
   Genes: k141_33_74

231. Phosphatidylethanolamine transport via ABC system (n-C18:1, periplasm)
   ATP [cytosol] + H2O [cytosol] + Phosphatidylethanolamine (dioctadec-11-enoyl, n-C18:1) [cytosol] -> ADP [cytosol] + H+ [cytosol] + Phosphatidylethanolamine (dioctadec-11-enoyl, n-C18:1) [periplasm] + Phosphate [cytosol]
   Genes: k141_33_74

232. Phosphoenolpyruvate phosphate antiporter periplasm
   Phosphoenolpyruvate [periplasm] + Phosphate [cytosol] -> Phosphoenolpyruvate [cytosol] + Phosphate [periplasm]
   Genes: k141_13_12

233. N-Acetyl-D-glucosamine transport via PEP:Pyr PTS  (periplasm)
   N-Acetyl-D-glucosamine [periplasm] + Phosphoenolpyruvate [cytosol] -> N-Acetyl-D-glucosamine 6-phosphate [cytosol] + Pyruvate [cytosol]
   Genes: (k141_155_101 and k141_86_142) or (k141_155_101 and k141_86_142 and k141_86_143) or (k141_186_51 and k141_86_142 and k141_86_144) or (k141_186_51 and k141_86_142 and k141_86_143 and k141_86_144)

234. N-acetyl-D-mannosamine transport via PTS  (periplasm)
   N-Acetyl-D-mannosamine [periplasm] + Phosphoenolpyruvate [cytosol] -> N-Acetyl-D-mannosamine 6-phosphate [cytosol] + Pyruvate [cytosol]
   Genes: (k141_178_81 and k141_178_82 and k141_178_83 and k141_86_142) or (k141_178_81 and k141_178_82 and k141_178_83 and k141_86_142 and k141_86_143)

235. N-acetylmuramate transport via PEP:Pyr PTS (periplasm)
   N-Acetylmuramate [periplasm] + Phosphoenolpyruvate [cytosol] -> N-acetylmuramate 6-phosphate [cytosol] + Pyruvate [cytosol]
   Genes: (k141_86_142 and k141_86_143 and k141_86_144) or (k141_86_142 and k141_86_143 and k141_86_144 and k141_86_155)

236. Arbutin transport via PEP:Pyr PTS (periplasm)
   Arbutin [periplasm] + Phosphoenolpyruvate [cytosol] -> Arbutin 6-phosphate [cytosol] + Pyruvate [cytosol]
   Genes: (k141_68_56 and k141_86_142 and k141_86_143) or (k141_68_57 and k141_86_142 and k141_86_143)

237. L-ascorbate transport via PEP:Pyr PTS (periplasm)
   L-Ascorbate [periplasm] + Phosphoenolpyruvate [cytosol] -> L-ascorbate-6-phosphate [cytosol] + Pyruvate [cytosol]
   Genes: (k141_81_58 and k141_81_59 and k141_86_142 and k141_86_143) or (k141_81_57 and k141_81_58 and k141_81_59 and k141_86_142 and k141_86_143)

238. Cellobiose transport via PEPPyr PTS
   Cellobiose [extracellular space] + Phosphoenolpyruvate [cytosol] -> 6-Phospho-beta-D-glucosyl-(1,4)-D-glucose [cytosol] + Pyruvate [cytosol]
   Genes: k141_86_143 or (k141_178_162 and k141_86_143) or (k141_178_161 and k141_178_163 and k141_86_143) or (k141_68_56 and k141_86_142 and k141_86_143) or (k141_129_52 and k141_178_161 and k141_178_162 and k141_86_143) or (k141_129_54 and k141_178_162 and k141_178_163 and k141_86_143) or (k141_178_161 and k141_178_162 and k141_178_163 and k141_86_143) or (k141_178_161 and k141_178_162 and k141_178_163 and k141_86_142 and k141_86_143)

239. Chitobiose transport via PEP:Pyr PTS (periplasm)
   N,N'-diacetylchitobiose [periplasm] + Phosphoenolpyruvate [cytosol] -> Diacetylchitobiose-6-phosphate [cytosol] + Pyruvate [cytosol]
   Genes: k141_86_143 or (k141_178_161 and k141_178_162 and k141_178_163 and k141_86_142 and k141_86_143)

240. Fructose transport via PEP:Pyr PTS (f6p generating) (periplasm)
   D-Fructose [periplasm] + Phosphoenolpyruvate [cytosol] -> D-Fructose 6-phosphate [cytosol] + Pyruvate [cytosol]
   Genes: (k141_178_81 and k141_178_82 and k141_178_83 and k141_86_142) or (k141_178_81 and k141_178_82 and k141_178_83 and k141_86_142 and k141_86_143)

241. D-fructose transport via PEP:Pyr PTS (periplasm)
   D-Fructose [periplasm] + Phosphoenolpyruvate [cytosol] -> D-Fructose 1-phosphate [cytosol] + Pyruvate [cytosol]
   Genes: (k141_139_118 and k141_86_143) or (k141_139_118 and k141_139_120 and k141_86_142) or (k141_139_118 and k141_139_120 and k141_86_142 and k141_86_143)

242. Galactitol transport via PEP:Pyr PTS (periplasm)
   Galactitol [periplasm] + Phosphoenolpyruvate [cytosol] -> Galactitol 1-phosphate [cytosol] + Pyruvate [cytosol]
   Genes: (k141_139_28 and k141_139_29 and k141_86_142 and k141_86_143) or (k141_139_27 and k141_139_28 and k141_139_29 and k141_86_142 and k141_86_143)

243. D-glucosamine transport via PEP:Pyr PTS (periplasm)
   D-Glucosamine [periplasm] + Phosphoenolpyruvate [cytosol] -> D-Glucosamine 6-phosphate [cytosol] + Pyruvate [cytosol]
   Genes: (k141_178_81 and k141_178_82 and k141_178_83 and k141_86_142) or (k141_178_81 and k141_178_82 and k141_178_83 and k141_86_142 and k141_86_143)

244. D-glucose transport via PEP:Pyr PTS (periplasm)
   D-Glucose [periplasm] + Phosphoenolpyruvate [cytosol] -> D-Glucose 6-phosphate [cytosol] + Pyruvate [cytosol]
   Genes: (k141_86_142 and k141_86_144) or (k141_186_51 and k141_86_142 and k141_86_144) or (k141_86_142 and k141_86_143 and k141_86_144) or (k141_129_108 and k141_86_142 and k141_86_143 and k141_86_144) or (k141_178_81 and k141_178_82 and k141_178_83 and k141_86_142) or (k141_186_51 and k141_86_142 and k141_86_143 and k141_86_144) or (k141_178_81 and k141_178_82 and k141_178_83 and k141_86_142 and k141_86_143)

245. Maltose transport via PEP:Pyr PTS (periplasm)
   Maltose [periplasm] + Phosphoenolpyruvate [cytosol] -> Maltose 6'-phosphate [cytosol] + Pyruvate [cytosol]
   Genes: (k141_86_142 and k141_86_144) or (k141_86_142 and k141_86_143 and k141_86_144) or (k141_129_108 and k141_86_142 and k141_86_143 and k141_86_144)

246. 2-O-alpha-mannosyl-D-glycerate transport via PEP:Pyr PTS (periplasm)
   2(alpha-D-Mannosyl)-D-glycerate [periplasm] + Phosphoenolpyruvate [cytosol] -> 2(alpha-D-Mannosyl-6-phosphate)-D-glycerate [cytosol] + Pyruvate [cytosol]
   Genes: k141_139_118 and k141_86_142 and k141_86_143

247. D-mannose transport via PEP:Pyr PTS (periplasm)
   D-Mannose [periplasm] + Phosphoenolpyruvate [cytosol] -> D-Mannose 6-phosphate [cytosol] + Pyruvate [cytosol]
   Genes: (k141_178_81 and k141_178_82 and k141_178_83 and k141_86_142) or (k141_178_81 and k141_178_82 and k141_178_83 and k141_86_142 and k141_86_143)

248. Mannitol transport via PEP:Pyr PTS (periplasm)
   D-Mannitol [periplasm] + Phosphoenolpyruvate [cytosol] -> D-Mannitol 1-phosphate [cytosol] + Pyruvate [cytosol]
   Genes: (k141_52_7 and k141_86_142) or (k141_52_7 and k141_86_142 and k141_86_143) or (k141_82_93 and k141_82_94 and k141_86_142 and k141_86_143) or (k141_68_43 and k141_68_44 and k141_68_45 and k141_86_142 and k141_86_143)

249. D-sorbitol transport via PEP:Pyr PTS (periplasm)
   Phosphoenolpyruvate [cytosol] + D-Sorbitol [periplasm] -> Pyruvate [cytosol] + D-Sorbitol 6-phosphate [cytosol]
   Genes: k141_68_43 and k141_68_44 and k141_68_45 and k141_86_142 and k141_86_143

250. Sucrose transport via PEP:Pyr  (periplasm)
   Phosphoenolpyruvate [cytosol] + Sucrose [periplasm] -> Pyruvate [cytosol] + Sucrose 6-phosphate [cytosol]
   Genes: k141_81_104 or (k141_86_142 and k141_86_143 and k141_86_144) or (k141_86_142 and k141_86_143 and k141_86_144 and k141_86_155)

251. D Tagatose transport via PEPPyr PTS periplasm
   Phosphoenolpyruvate [cytosol] + D-Tagatose [periplasm] -> Pyruvate [cytosol] + D-Tagatose-1-phosphate [cytosol]
   Genes: k141_139_118 and k141_139_120 and k141_86_143

252. Trehalose transport via PEP:Pyr PTS (periplasm), EC 2.7.1.69
   Phosphoenolpyruvate [cytosol] + Trehalose [periplasm] -> Pyruvate [cytosol] + Alpha,alpha'-Trehalose 6-phosphate [cytosol]
   Genes: k141_85_26 or (k141_81_104 and k141_86_142 and k141_86_144) or (k141_86_142 and k141_86_143 and k141_86_144) or (k141_81_104 and k141_86_142 and k141_86_143 and k141_86_144)

253. Phosphatidylglycerol transport via ABC system (n-C12:0, periplasm)
   ATP [cytosol] + H2O [cytosol] + Phosphatidylglycerol (didodecanoyl, n-C12:0) [cytosol] -> ADP [cytosol] + H+ [cytosol] + Phosphatidylglycerol (didodecanoyl, n-C12:0) [periplasm] + Phosphate [cytosol]
   Genes: k141_33_74

254. Phosphatidylglycerol transport via ABC system (n-C14:0, periplasm)
   ATP [cytosol] + H2O [cytosol] + Phosphatidylglycerol (ditetradecanoyl, n-C14:0) [cytosol] -> ADP [cytosol] + H+ [cytosol] + Phosphatidylglycerol (ditetradecanoyl, n-C14:0) [periplasm] + Phosphate [cytosol]
   Genes: k141_33_74

255. Phosphatidylglycerol transport via ABC system (n-C14:1, periplasm)
   ATP [cytosol] + H2O [cytosol] + Phosphatidylglycerol (ditetradec-7-enoyl, n-C14:1) [cytosol] -> ADP [cytosol] + H+ [cytosol] + Phosphatidylglycerol (ditetradec-7-enoyl, n-C14:1) [periplasm] + Phosphate [cytosol]
   Genes: k141_33_74

256. Phosphatidylglycerol transport via ABC system (n-C16:0, periplasm)
   ATP [cytosol] + H2O [cytosol] + Phosphatidylglycerol (dihexadecanoyl, n-C16:0) [cytosol] -> ADP [cytosol] + H+ [cytosol] + Phosphatidylglycerol (dihexadecanoyl, n-C16:0) [periplasm] + Phosphate [cytosol]
   Genes: k141_33_74

257. Phosphatidylglycerol transport via ABC system (n-C16:1, periplasm)
   ATP [cytosol] + H2O [cytosol] + Phosphatidylglycerol (dihexadec-9-enoyl, n-C16:1) [cytosol] -> ADP [cytosol] + H+ [cytosol] + Phosphatidylglycerol (dihexadec-9-enoyl, n-C16:1) [periplasm] + Phosphate [cytosol]
   Genes: k141_33_74

258. Phosphatidylglycerol transport via ABC system (n-C18:0, periplasm)
   ATP [cytosol] + H2O [cytosol] + Phosphatidylglycerol (dioctadecanoyl, n-C18:0) [cytosol] -> ADP [cytosol] + H+ [cytosol] + Phosphatidylglycerol (dioctadecanoyl, n-C18:0) [periplasm] + Phosphate [cytosol]
   Genes: k141_33_74

259. Phosphatidylglycerol transport via ABC system (n-C18:1, periplasm)
   ATP [cytosol] + H2O [cytosol] + Phosphatidylglycerol (dioctadec-11-enoyl, n-C18:1) [cytosol] -> ADP [cytosol] + H+ [cytosol] + Phosphatidylglycerol (dioctadec-11-enoyl, n-C18:1) [periplasm] + Phosphate [cytosol]
   Genes: k141_33_74

260. Phosphatidylglycerophosphate transport via ABC system (n-C12:0, periplasm)
   ATP [cytosol] + H2O [cytosol] + Phosphatidylglycerophosphate (didodecanoyl, n-C12:0) [cytosol] -> ADP [cytosol] + H+ [cytosol] + Phosphatidylglycerophosphate (didodecanoyl, n-C12:0) [periplasm] + Phosphate [cytosol]
   Genes: k141_33_74

261. Phosphatidylglycerophosphate transport via ABC system (n-C14:0, periplasm)
   ATP [cytosol] + H2O [cytosol] + Phosphatidylglycerophosphate (ditetradecanoyl, n-C14:0) [cytosol] -> ADP [cytosol] + H+ [cytosol] + Phosphatidylglycerophosphate (ditetradecanoyl, n-C14:0) [periplasm] + Phosphate [cytosol]
   Genes: k141_33_74

262. Phosphatidylglycerophosphate transport via ABC system (n-C14:1, periplasm)
   ATP [cytosol] + H2O [cytosol] + Phosphatidylglycerophosphate (ditetradec-7-enoyl, n-C14:1) [cytosol] -> ADP [cytosol] + H+ [cytosol] + Phosphatidylglycerophosphate (ditetradec-7-enoyl, n-C14:1) [periplasm] + Phosphate [cytosol]
   Genes: k141_33_74

263. Phosphatidylglycerophosphate transport via ABC system (n-C16:0, periplasm)
   ATP [cytosol] + H2O [cytosol] + Phosphatidylglycerophosphate (dihexadecanoyl, n-C16:0) [cytosol] -> ADP [cytosol] + H+ [cytosol] + Phosphatidylglycerophosphate (dihexadecanoyl, n-C16:0) [periplasm] + Phosphate [cytosol]
   Genes: k141_33_74

264. Phosphatidylglycerophosphate transport via ABC system (n-C16:1, periplasm)
   ATP [cytosol] + H2O [cytosol] + Phosphatidylglycerophosphate (dihexadec-9-enoyl, n-C16:1) [cytosol] -> ADP [cytosol] + H+ [cytosol] + Phosphatidylglycerophosphate (dihexadec-9-enoyl, n-C16:1) [periplasm] + Phosphate [cytosol]
   Genes: k141_33_74

265. Phosphatidylglycerophosphate transport via ABC system (n-C18:0, periplasm)
   ATP [cytosol] + H2O [cytosol] + Phosphatidylglycerophosphate (dioctadecanoyl, n-C18:0) [cytosol] -> ADP [cytosol] + H+ [cytosol] + Phosphatidylglycerophosphate (dioctadecanoyl, n-C18:0) [periplasm] + Phosphate [cytosol]
   Genes: k141_33_74

266. Phosphatidylglycerophosphate transport via ABC system (n-C18:1, periplasm)
   ATP [cytosol] + H2O [cytosol] + Phosphatidylglycerophosphate (dioctadec-11-enoyl, n-C18:1) [cytosol] -> ADP [cytosol] + H+ [cytosol] + Phosphatidylglycerophosphate (dioctadec-11-enoyl, n-C18:1) [periplasm] + Phosphate [cytosol]
   Genes: k141_33_74

267. Phosphate transport in via three Na+ symporter (periplasm)
   3 Sodium [periplasm] + Phosphate [periplasm] -> 3 Sodium [cytosol] + Phosphate [cytosol]
   Genes: k141_135_126